Microbial metabolism in diverse environments - Roseimicrobium sp. ORNL1 (part 2 of 2)
KEGG pathway roo01120
Organism: Roseimicrobium sp. ORNL1 (Prokaryotes > Bacteria > Verrucomicrobiota > Roseimicrobium)
Projected from a reference pathway through KEGG orthologs, so not all of it need apply to this organism.

Further reactions:
Uroporphyrinogen III <=> Precorrin 2. 2 S-Adenosyl-L-methionine + Uroporphyrinogen III <=> 2 S-Adenosyl-L-homocysteine + Precorrin 2 (R03194, EC 2.1.1.107). Catalysed by uroporphyrinogen III methyltransferase / synthase: cobA.
3-Phospho-D-glycerate <=> 3-Phosphonooxypyruvate. 3-Phospho-D-glycerate + NAD+ <=> 3-Phosphonooxypyruvate + NADH + H+ (R01513, EC 1.1.1.95). Catalysed by D-3-phosphoglycerate dehydrogenase / 2-oxoglutarate reductase: G5S37_01240.
D-Fructose 6-phosphate <=> D-Fructose 1,6-bisphosphate. Diphosphate + D-Fructose 6-phosphate <=> Orthophosphate + D-Fructose 1,6-bisphosphate (R00764, EC 2.7.1.90). Catalysed by ATP-dependent phosphofructokinase / diphosphate-dependent phosphofructokinase: G5S37_21855.
D-Ribose 5-phosphate <=> 5-Phospho-alpha-D-ribose 1-diphosphate. ATP + D-Ribose 5-phosphate <=> AMP + 5-Phospho-alpha-D-ribose 1-diphosphate (R01049, EC 2.7.6.1). Catalysed by ribose-phosphate pyrophosphokinase: G5S37_22070.
L-Serine <=> O-Acetyl-L-serine. L-Serine + Acetyl-CoA <=> O-Acetyl-L-serine + CoA (R00586, EC 2.3.1.30). Catalysed by serine O-acetyltransferase: G5S37_21505, G5S37_26670.
Hydrogen sulfide + O-Acetyl-L-serine <=> Acetate + L-Cysteine. O-Acetyl-L-serine + Hydrogen sulfide <=> L-Cysteine + Acetate (R00897, EC 2.5.1.47). Catalysed by cysteine synthase: cysK (G5S37_04985), G5S37_21500, cysK (G5S37_23600).
L-Serine <=> 5,10-Methylenetetrahydromethanopterin. L-Serine + 5,6,7,8-Tetrahydromethanopterin <=> 5,10-Methylenetetrahydromethanopterin + Glycine + H2O (R09099, EC 2.1.2.1). Catalysed by glycine hydroxymethyltransferase: G5S37_03050, G5S37_21940.
2-Phospho-D-glycerate <=> 3-Phospho-D-glycerate (R01518, EC 5.4.2.11, 5.4.2.12). Catalysed by 2,3-bisphosphoglycerate-independent phosphoglycerate mutase: G5S37_31735; 2,3-bisphosphoglycerate-dependent phosphoglycerate mutase: G5S37_18280.
alpha-D-Glucose 6-phosphate <=> beta-D-Fructose 6-phosphate (R02740, EC 5.3.1.9). Catalysed by glucose-6-phosphate isomerase: G5S37_21345.
3,4-Dihydroxybenzoate <=> 3-Carboxy-cis,cis-muconate. 3,4-Dihydroxybenzoate + Oxygen <=> 3-Carboxy-cis,cis-muconate (R01631, EC 1.13.11.3). Catalysed by protocatechuate 3,4-dioxygenase, beta subunit: G5S37_27300.
Formate <=> CO2. Formate + NAD+ <=> H+ + CO2 + NADH (R00519, EC 1.17.1.9). Catalysed by formate dehydrogenase iron-sulfur subunit: G5S37_05310.
2,3-Dihydroxytoluene <=> 2-Hydroxy-6-keto-2,4-heptadienoate. 2,3-Dihydroxytoluene + Oxygen <=> 2-Hydroxy-6-keto-2,4-heptadienoate (R04089, EC 1.13.11.2). Catalysed by catechol 2,3-dioxygenase: G5S37_19180.
D-Gluconic acid <=> 6-Phospho-D-gluconate. ATP + D-Gluconic acid <=> ADP + 6-Phospho-D-gluconate (R01737, EC 2.7.1.12). Catalysed by gluconokinase: G5S37_15300.
L-Aspartate 4-semialdehyde <=> (2S,4S)-4-Hydroxy-2,3,4,5-tetrahydrodipicolinate. L-Aspartate 4-semialdehyde + Pyruvate <=> (2S,4S)-4-Hydroxy-2,3,4,5-tetrahydrodipicolinate + H2O (R10147, EC 4.3.3.7). Catalysed by 4-hydroxy-tetrahydrodipicolinate synthase: G5S37_18745.
3-Hydroxypimeloyl-CoA <=> 3-Oxopimeloyl-CoA. 3-Hydroxypimeloyl-CoA + NAD+ <=> 3-Oxopimeloyl-CoA + NADH + H+ (R05305, EC 1.1.1.35). Catalysed by 3-hydroxyacyl-CoA dehydrogenase / enoyl-CoA hydratase / 3-hydroxybutyryl-CoA epimerase: G5S37_08275.
3-Oxopimeloyl-CoA <=> Glutaryl-CoA. 3-Oxopimeloyl-CoA + CoA <=> Glutaryl-CoA + Acetyl-CoA (R05586, EC 2.3.1.16). Catalysed by acetyl-CoA acyltransferase: G5S37_08280.
Xanthine <=> Urate. Xanthine + NAD+ + H2O <=> Urate + NADH + H+ (R02103, EC 1.17.1.4). Catalysed by xanthine dehydrogenase YagS FAD-binding subunit: G5S37_31935; xanthine dehydrogenase YagT iron-sulfur-binding subunit: paoA (G5S37_31930).
Urea <=> HCO3- + Ammonia. Urea + 2 H2O <=> HCO3- + 2 Ammonia (R13420, EC 3.5.1.5). Catalysed by urease subunit alpha: ureC (G5S37_06880); urease subunit beta: G5S37_06875; urease subunit gamma: G5S37_06870.
Ammonia <=> L-Glutamine. ATP + L-Glutamate + Ammonia <=> ADP + Orthophosphate + L-Glutamine (R00253, EC 6.3.1.2). Catalysed by glutamine synthetase: G5S37_17455.
Acrylic acid <=> Acrylamide. Acrylic acid + Ammonia <=> Acrylamide + H2O (R05551, EC 3.5.1.4). Catalysed by amidase: G5S37_15425, G5S37_16375, G5S37_22260.
3'-Phosphoadenylyl sulfate <=> Adenylyl sulfate. 3'-Phosphoadenylyl sulfate + H2O <=> Adenylyl sulfate + Orthophosphate (R00508, EC 3.1.3.7). Catalysed by bifunctional oligoribonuclease and PAP phosphatase NrnA: G5S37_16510.
Sulfite <=> Sulfate. Sulfite + H2O + 2 Ferricytochrome c <=> Sulfate + 2 Ferrocytochrome c + 2 H+ (R00528, EC 1.8.2.1). Catalysed by sulfite dehydrogenase (cytochrome) subunit B: G5S37_03305; sulfite dehydrogenase (cytochrome) subunit A: G5S37_03300.
O-Succinyl-L-homoserine + Hydrogen sulfide <=> L-Homocysteine + Succinate (R01288, EC 2.5.1.48). Catalysed by cystathionine gamma-synthase: G5S37_08180.
Methanethiol <=> Hydrogen sulfide. Methanethiol + Oxygen + H2O <=> Hydrogen sulfide + Formaldehyde + Hydrogen peroxide (R01851, EC 1.8.3.4). Catalysed by methanethiol oxidase: G5S37_26795.
Thiosulfate <=> Sulfite. Thiosulfate + Cyanide ion <=> Sulfite + Thiocyanate (R01931, EC 2.8.1.1). Catalysed by thiosulfate/3-mercaptopyruvate sulfurtransferase: G5S37_07285, G5S37_30400.
Parapyruvate <=> Pyruvate. Parapyruvate <=> 2 Pyruvate (R00008, EC 4.1.3.17). Catalysed by 4-hydroxy-4-methyl-2-oxoglutarate aldolase: G5S37_08385, G5S37_11930, G5S37_28270.
D-Glucose 1-phosphate <=> UDP-glucose. UTP + D-Glucose 1-phosphate <=> Diphosphate + UDP-glucose (R00289, EC 2.7.7.9). Catalysed by UTP--glucose-1-phosphate uridylyltransferase: galU (G5S37_22825).
UDP-glucose <=> UDP-glucuronate. UDP-glucose + H2O + 2 NAD+ <=> UDP-glucuronate + 2 NADH + 2 H+ (R00286, EC 1.1.1.22). Catalysed by UDPglucose 6-dehydrogenase: G5S37_00845, G5S37_21395.
4-Carboxy-4-hydroxy-2-oxoadipate <=> Pyruvate + Oxaloacetate. 4-Carboxy-4-hydroxy-2-oxoadipate <=> Oxaloacetate + Pyruvate (R00350, EC 4.1.3.17). Catalysed by 4-hydroxy-4-methyl-2-oxoglutarate aldolase: G5S37_08385, G5S37_11930, G5S37_28270.
(R)-Lactate <=> Pyruvate. (R)-Lactate + NAD+ <=> Pyruvate + NADH + H+ (R00704, EC 1.1.1.28). Catalysed by D-lactate dehydrogenase: G5S37_06830.
Ethanol <=> Acetaldehyde. Ethanol + NADP+ <=> Acetaldehyde + NADPH + H+ (R00746, EC 1.1.1.2). Catalysed by alcohol/geraniol dehydrogenase (NADP+): G5S37_08310; alcohol dehydrogenase (NADP+): G5S37_29595, G5S37_29675.
Ethanol <=> Acetaldehyde. Ethanol + NAD+ <=> Acetaldehyde + NADH + H+ (R00754, EC 1.1.1.1). Catalysed by alcohol dehydrogenase, propanol-preferring: G5S37_12300, G5S37_12780.
D-Fructose 1-phosphate <=> Glycerone phosphate. D-Fructose 1-phosphate <=> Glycerone phosphate + D-Glyceraldehyde (R02568, EC 4.1.2.13). Catalysed by fructose-bisphosphate aldolase, class II: fbaA; fructose-bisphosphate aldolase, class I: G5S37_05715, G5S37_21620.
D-Glucose 1-phosphate <=> alpha-D-Glucose. D-Glucose 1-phosphate + H2O <=> alpha-D-Glucose + Orthophosphate (R00947, EC 3.1.3.10). Catalysed by glucose-1-phosphatase: G5S37_03160.
alpha-D-Glucose <=> beta-D-Glucose (R01602, EC 5.1.3.3). Catalysed by aldose 1-epimerase: G5S37_16245.
beta-D-Glucose <=> D-Glucono-1,5-lactone. beta-D-Glucose + NAD+ <=> D-Glucono-1,5-lactone + NADH + H+ (R01520, EC 1.1.1.47). Catalysed by glucose 1-dehydrogenase: G5S37_00850.
D-Glucono-1,5-lactone <=> D-Gluconic acid. D-Glucono-1,5-lactone + H2O <=> D-Gluconic acid (R01519, EC 3.1.1.17). Catalysed by gluconolactonase: G5S37_03225, G5S37_19495.
beta-D-Glucose <=> D-Glucono-1,5-lactone. beta-D-Glucose + NADP+ <=> D-Glucono-1,5-lactone + NADPH + H+ (R01521, EC 1.1.1.47). Catalysed by glucose 1-dehydrogenase: G5S37_00850.
beta-D-Glucose <=> beta-D-Glucose 6-phosphate. ATP + beta-D-Glucose <=> ADP + beta-D-Glucose 6-phosphate (R01600, EC 2.7.1.2). Catalysed by glucokinase: G5S37_09800, G5S37_17810, G5S37_30855.
beta-D-Glucose <=> beta-D-Glucose 6-phosphate. Polyphosphate + beta-D-Glucose <=> Polyphosphate + beta-D-Glucose 6-phosphate (R02187, EC 2.7.1.63). Catalysed by polyphosphate glucokinase: G5S37_02365.
alpha-D-Glucose <=> alpha-D-Glucose 6-phosphate. ATP + alpha-D-Glucose <=> ADP + alpha-D-Glucose 6-phosphate (R01786, EC 2.7.1.2). Catalysed by glucokinase: G5S37_09800, G5S37_17810, G5S37_30855.
alpha-D-Glucose <=> alpha-D-Glucose 6-phosphate. Polyphosphate + alpha-D-Glucose <=> Polyphosphate + alpha-D-Glucose 6-phosphate (R02189, EC 2.7.1.63). Catalysed by polyphosphate glucokinase: G5S37_02365.
D-Glucose 1-phosphate <=> alpha-D-Glucose 6-phosphate (R00959, EC 5.4.2.2). Catalysed by phosphoglucomutase: G5S37_19280.
myo-Inositol <=> 2,4,6/3,5-Pentahydroxycyclohexanone. myo-Inositol + NAD+ <=> 2,4,6/3,5-Pentahydroxycyclohexanone + NADH + H+ (R01183, EC 1.1.1.18). Catalysed by myo-inositol 2-dehydrogenase / D-chiro-inositol 1-dehydrogenase: G5S37_24595, G5S37_26000.
2,4,6/3,5-Pentahydroxycyclohexanone <=> 3D-3,5/4-Trihydroxycyclohexane-1,2-dione. 2,4,6/3,5-Pentahydroxycyclohexanone <=> 3D-3,5/4-Trihydroxycyclohexane-1,2-dione + H2O (R02782, EC 4.2.1.44). Catalysed by inosose dehydratase: G5S37_14835.
Benzoyl phosphate <=> Benzoate. Benzoyl phosphate + H2O <=> Benzoate + Orthophosphate (R01421, EC 3.6.1.7). Catalysed by acylphosphatase: G5S37_20505.
D-Glucuronate <=> D-Glucuronate 1-phosphate. ATP + D-Glucuronate <=> ADP + D-Glucuronate 1-phosphate (R01476, EC 2.7.1.43). Catalysed by glucuronokinase: G5S37_22820.
D-Glucuronate <=> D-Fructuronate (R01482, EC 5.3.1.12). Catalysed by glucuronate isomerase: uxaC.
Pyridoxamine <=> Pyridoxal. Pyridoxamine + H2O + Oxygen <=> Pyridoxal + Ammonia + Hydrogen peroxide (R01710, EC 1.4.3.5). Catalysed by pyridoxamine 5'-phosphate oxidase: pdxH (G5S37_07025).
Pyridoxine <=> Pyridoxal. Pyridoxine + Oxygen <=> Pyridoxal + Hydrogen peroxide (R01711, EC 1.4.3.5). Catalysed by pyridoxamine 5'-phosphate oxidase: pdxH.
L-Homoserine <=> O-Phospho-L-homoserine. ATP + L-Homoserine <=> ADP + O-Phospho-L-homoserine (R01771, EC 2.7.1.39). Catalysed by homoserine kinase: thrB (G5S37_26140).
O-Phospho-L-homoserine <=> L-Threonine. O-Phospho-L-homoserine + H2O <=> L-Threonine + Orthophosphate (R01466, EC 4.2.3.1). Catalysed by threonine synthase: G5S37_08620.
L-Threonine <=> Glycine. L-Threonine <=> Glycine + Acetaldehyde (R00751, EC 4.1.2.48). Catalysed by threonine aldolase: G5S37_19205.
L-Homoserine <=> L-Aspartate 4-semialdehyde. L-Homoserine + NAD+ <=> L-Aspartate 4-semialdehyde + NADH + H+ (R01773, EC 1.1.1.3). Catalysed by homoserine dehydrogenase: G5S37_31350.
L-Homoserine <=> L-Aspartate 4-semialdehyde. L-Homoserine + NADP+ <=> L-Aspartate 4-semialdehyde + NADPH + H+ (R01775, EC 1.1.1.3). Catalysed by homoserine dehydrogenase: G5S37_31350.
L-Homoserine <=> O-Succinyl-L-homoserine. Succinyl-CoA + L-Homoserine <=> CoA + O-Succinyl-L-homoserine (R01777, EC 2.3.1.46). Catalysed by homoserine O-acetyltransferase/O-succinyltransferase: G5S37_08525.
2-Dehydro-3-deoxy-L-rhamnonate <=> 2,4-Diketo-3-deoxy-L-fuconate. 2-Dehydro-3-deoxy-L-rhamnonate + NAD+ <=> 2,4-Diketo-3-deoxy-L-fuconate + NADH + H+ (R11339, EC 1.1.1.401). Catalysed by 2-dehydro-3-deoxy-L-rhamnonate dehydrogenase (NAD+): G5S37_23950.
epsilon-Caprolactone <=> 6-Hydroxyhexanoic acid. epsilon-Caprolactone + H2O <=> 6-Hydroxyhexanoic acid (R03751, EC 3.1.1.17). Catalysed by gluconolactonase: G5S37_03225, G5S37_19495.
N-Succinyl-LL-2,6-diaminoheptanedioate <=> LL-2,6-Diaminoheptanedioate. N-Succinyl-LL-2,6-diaminoheptanedioate + H2O <=> Succinate + LL-2,6-Diaminoheptanedioate (R02734, EC 3.5.1.18). Catalysed by succinyl-diaminopimelate desuccinylase: G5S37_27100, G5S37_29265.
LL-2,6-Diaminoheptanedioate <=> meso-2,6-Diaminoheptanedioate (R02735, EC 5.1.1.7). Catalysed by diaminopimelate epimerase: G5S37_18735.
meso-2,6-Diaminoheptanedioate <=> L-Lysine. meso-2,6-Diaminoheptanedioate <=> L-Lysine + CO2 (R00451, EC 4.1.1.20). Catalysed by diaminopimelate decarboxylase: lysA (G5S37_16170).
D-Fructose <=> D-Fructose 1-phosphate. Protein N(pi)-phospho-L-histidine + D-Fructose <=> Protein histidine + D-Fructose 1-phosphate (R03232, EC 2.7.1.202). Catalysed by fructose PTS system EIIBC or EIIC component: G5S37_26775.
D-Allose 6-phosphate <=> D-Allulose 6-phosphate (R09030, EC 5.3.1.6). Catalysed by ribose 5-phosphate isomerase B: rpiB.
Geraniol <=> Geranial. Geraniol + NADP+ <=> Geranial + NADPH + H+ (R03581, EC 1.1.1.183). Catalysed by alcohol/geraniol dehydrogenase (NADP+): G5S37_08310.
7-Methyl-3-oxo-6-octenoyl-CoA <=> 5-Methylhex-4-enoyl-CoA + Acetyl-CoA. 7-Methyl-3-oxo-6-octenoyl-CoA + CoA <=> 5-Methylhex-4-enoyl-CoA + Acetyl-CoA (R08091, EC 2.3.1.16). Catalysed by acetyl-CoA acyltransferase: G5S37_08280.
(2E)-5-Methylhexa-2,4-dienoyl-CoA <=> 3-Hydroxy-5-methylhex-4-enoyl-CoA. (2E)-5-Methylhexa-2,4-dienoyl-CoA + H2O <=> 3-Hydroxy-5-methylhex-4-enoyl-CoA (R08093, EC 4.2.1.17). Catalysed by 3-hydroxyacyl-CoA dehydrogenase / enoyl-CoA hydratase / 3-hydroxybutyryl-CoA epimerase: G5S37_08275.
3-Hydroxy-5-methylhex-4-enoyl-CoA <=> 5-Methyl-3-oxo-4-hexenoyl-CoA. 3-Hydroxy-5-methylhex-4-enoyl-CoA + NAD+ <=> 5-Methyl-3-oxo-4-hexenoyl-CoA + NADH + H+ (R08094, EC 1.1.1.35). Catalysed by 3-hydroxyacyl-CoA dehydrogenase / enoyl-CoA hydratase / 3-hydroxybutyryl-CoA epimerase: G5S37_08275.
5-Methyl-3-oxo-4-hexenoyl-CoA <=> 3-Methylcrotonyl-CoA. 5-Methyl-3-oxo-4-hexenoyl-CoA + CoA <=> 3-Methylcrotonyl-CoA + Acetyl-CoA (R08095, EC 2.3.1.16). Catalysed by acetyl-CoA acyltransferase: G5S37_08280.
2,3,4,5-Tetrahydrodipicolinate <=> (2S,4S)-4-Hydroxy-2,3,4,5-tetrahydrodipicolinate. 2,3,4,5-Tetrahydrodipicolinate + NAD+ + H2O <=> (2S,4S)-4-Hydroxy-2,3,4,5-tetrahydrodipicolinate + NADH + H+ (R04198, EC 1.17.1.8). Catalysed by 4-hydroxy-tetrahydrodipicolinate reductase: G5S37_18750.
2,3,4,5-Tetrahydrodipicolinate <=> (2S,4S)-4-Hydroxy-2,3,4,5-tetrahydrodipicolinate. 2,3,4,5-Tetrahydrodipicolinate + NADP+ + H2O <=> (2S,4S)-4-Hydroxy-2,3,4,5-tetrahydrodipicolinate + NADPH + H+ (R04199, EC 1.17.1.8). Catalysed by 4-hydroxy-tetrahydrodipicolinate reductase: G5S37_18750.
Protoanemonin <=> cis-Acetylacrylate. Protoanemonin + H2O <=> cis-Acetylacrylate (R05510, EC 3.1.1.45). Catalysed by carboxymethylenebutenolidase: G5S37_05555, G5S37_18880, G5S37_19155.
N-Succinyl-LL-2,6-diaminoheptanedioate <=> N-Succinyl-2-L-amino-6-oxoheptanedioate. N-Succinyl-LL-2,6-diaminoheptanedioate + 2-Oxoglutarate <=> N-Succinyl-2-L-amino-6-oxoheptanedioate + L-Glutamate (R04475, EC 2.6.1.17). Catalysed by acetylornithine/N-succinyldiaminopimelate aminotransferase: G5S37_24665.
cis-4-Carboxymethylenebut-2-en-4-olide <=> 2-Maleylacetate. cis-4-Carboxymethylenebut-2-en-4-olide + H2O <=> 2-Maleylacetate (R03893, EC 3.1.1.45). Catalysed by carboxymethylenebutenolidase: G5S37_05555, G5S37_18880, G5S37_19155.
3-Sulfocatechol <=> 2-Hydroxymuconate. 3-Sulfocatechol + Oxygen + H2O <=> 2-Hydroxymuconate + Sulfite (R07795, EC 1.13.11.2). Catalysed by catechol 2,3-dioxygenase: G5S37_19180.
Chloroacetaldehyde <=> Chloroacetic acid. Chloroacetaldehyde + NAD+ + H2O <=> Chloroacetic acid + NADH + H+ (R05286, EC 1.2.1.3). Catalysed by aldehyde dehydrogenase (NAD+): G5S37_15645.
trans-3-Chloro-2-propene-1-ol <=> trans-3-Chloroallyl aldehyde. trans-3-Chloro-2-propene-1-ol + NAD+ <=> trans-3-Chloroallyl aldehyde + NADH + H+ (R05233, EC 1.1.1.1). Catalysed by alcohol dehydrogenase, propanol-preferring: G5S37_12300, G5S37_12780.
trans-3-Chloroallyl aldehyde <=> trans-3-Chloroacrylic acid. trans-3-Chloroallyl aldehyde + H2O <=> trans-3-Chloroacrylic acid + 2 H+ (R05237, EC 1.2.1.3). Catalysed by aldehyde dehydrogenase (NAD+): G5S37_15645.
cis-3-Chloro-2-propene-1-ol <=> cis-3-Chloroallyl aldehyde. cis-3-Chloro-2-propene-1-ol + NAD+ <=> cis-3-Chloroallyl aldehyde + NADH + H+ (R05234, EC 1.1.1.1). Catalysed by alcohol dehydrogenase, propanol-preferring: G5S37_12300, G5S37_12780.
cis-3-Chloroallyl aldehyde <=> cis-3-Chloroacrylic acid. cis-3-Chloroallyl aldehyde + H2O <=> cis-3-Chloroacrylic acid + 2 H+ (R05238, EC 1.2.1.3). Catalysed by aldehyde dehydrogenase (NAD+): G5S37_15645.
3-Vinylcatechol <=> 2-Hydroxy-6-oxoocta-2,4,7-trienoate. 3-Vinylcatechol + Oxygen <=> 2-Hydroxy-6-oxoocta-2,4,7-trienoate (R05404, EC 1.13.11.2). Catalysed by catechol 2,3-dioxygenase: G5S37_19180.
Benzoylacetyl-CoA <=> Benzoyl-CoA. Benzoylacetyl-CoA + CoA <=> Benzoyl-CoA + Acetyl-CoA (R05506, EC 2.3.1.16). Catalysed by acetyl-CoA acyltransferase: G5S37_08280.
4-Chlorocatechol <=> 5-Chloro-2-hydroxymuconic semialdehyde. 4-Chlorocatechol + Oxygen <=> 5-Chloro-2-hydroxymuconic semialdehyde (R05406, EC 1.13.11.2). Catalysed by catechol 2,3-dioxygenase: G5S37_19180.
Lactoyl-CoA <=> (S)-Lactate. Lactoyl-CoA + Acetate <=> (S)-Lactate + Acetyl-CoA (R05508, EC 2.8.3.1). Catalysed by propionate CoA-transferase: G5S37_03485.
cis-2-Chloro-4-carboxymethylenebut-2-en-1,4-olide <=> 2-Chloromaleylacetate. cis-2-Chloro-4-carboxymethylenebut-2-en-1,4-olide + H2O <=> 2-Chloromaleylacetate (R05511, EC 3.1.1.45). Catalysed by carboxymethylenebutenolidase: G5S37_05555, G5S37_18880, G5S37_19155.
trans-4-Carboxymethylenebut-2-en-4-olide <=> 2-Maleylacetate. trans-4-Carboxymethylenebut-2-en-4-olide + H2O <=> 2-Maleylacetate (R06838, EC 3.1.1.45). Catalysed by carboxymethylenebutenolidase: G5S37_05555, G5S37_18880, G5S37_19155.
Urea-1-carboxylate <=> CO2. Urea-1-carboxylate + H2O <=> 2 CO2 + 2 Ammonia (R00005, EC 3.5.1.54). Catalysed by allophanate hydrolase: atzF (G5S37_06905).
Biuret <=> Urea-1-carboxylate. Biuret + H2O <=> Urea-1-carboxylate + Ammonia (R05563, EC 3.5.1.84). Catalysed by biuret amidohydrolase: G5S37_08420, G5S37_08430.
2,5-Dichloro-carboxymethylenebut-2-en-4-olide <=> 2,5-Dichloro-4-oxohex-2-enedioate. 2,5-Dichloro-carboxymethylenebut-2-en-4-olide + H2O <=> 2,5-Dichloro-4-oxohex-2-enedioate (R06835, EC 3.1.1.45). Catalysed by carboxymethylenebutenolidase: G5S37_05555, G5S37_18880, G5S37_19155.
1-Hydroxymethylnaphthalene <=> 1-Naphthaldehyde. 1-Hydroxymethylnaphthalene + NAD+ <=> 1-Naphthaldehyde + NADH + H+ (R06917, EC 1.1.1.1). Catalysed by alcohol dehydrogenase, propanol-preferring: G5S37_12300, G5S37_12780.
(2-Naphthyl)methanol <=> 2-Naphthaldehyde. (2-Naphthyl)methanol + NAD+ <=> 2-Naphthaldehyde + NADH + H+ (R06927, EC 1.1.1.1). Catalysed by alcohol dehydrogenase, propanol-preferring: G5S37_12300, G5S37_12780.
2-Phenylacetamide <=> Phenylacetic acid. 2-Phenylacetamide + H2O <=> Phenylacetic acid + Ammonia (R02540, EC 3.5.1.4). Catalysed by amidase: G5S37_15425, G5S37_16375, G5S37_22260.
Phenylacetonitrile <=> Phenylacetic acid. Phenylacetonitrile + 2 H2O <=> Phenylacetic acid + Ammonia (R07855, EC 3.5.5.1). Catalysed by nitrilase: G5S37_06175.
Benzonitrile <=> Benzoate. Benzonitrile + 2 H2O <=> Benzoate + Ammonia (R05591, EC 3.5.5.1). Catalysed by nitrilase: G5S37_06175.
Benzamide <=> Benzoate. Benzamide + H2O <=> Benzoate + Ammonia (R05590, EC 3.5.1.4). Catalysed by amidase: G5S37_15425, G5S37_16375, G5S37_22260.
Trinitrotoluene <=> 4-Hydroxylamino-2,6-dinitrotoluene. Trinitrotoluene + 2 NADPH + 2 H+ <=> 4-Hydroxylamino-2,6-dinitrotoluene + 2 NADP+ + H2O (R08014, EC 1.-.-.-). Catalysed by N-ethylmaleimide reductase: G5S37_00255.
Trinitrotoluene <=> 4-Hydroxylamino-2,6-dinitrotoluene. Trinitrotoluene + 2 NADH + 2 H+ <=> 4-Hydroxylamino-2,6-dinitrotoluene + 2 NAD+ + H2O (R08017, EC 1.-.-.-). Catalysed by N-ethylmaleimide reductase: G5S37_00255.
Trinitrotoluene <=> 2-Hydroxylamino-4,6-dinitrotoluene. Trinitrotoluene + 2 NADH + 2 H+ <=> 2-Hydroxylamino-4,6-dinitrotoluene + 2 NAD+ + H2O (R08042, EC 1.-.-.-). Catalysed by N-ethylmaleimide reductase: G5S37_00255.
Nerol <=> cis-Citral. Nerol + NADP+ <=> cis-Citral + NADPH + H+ (R08083, EC 1.1.1.183). Catalysed by alcohol/geraniol dehydrogenase (NADP+): G5S37_08310.
5-Fluoromuconolactone <=> 2-Maleylacetate. 5-Fluoromuconolactone + H2O <=> 2-Maleylacetate + Hydrofluoric acid (R08120, EC 3.1.1.45). Catalysed by carboxymethylenebutenolidase: G5S37_05555, G5S37_18880, G5S37_19155.
4-Fluoromuconolactone <=> 2-Maleylacetate. 4-Fluoromuconolactone + H2O <=> 2-Maleylacetate + Hydrofluoric acid (R08121, EC 3.1.1.45). Catalysed by carboxymethylenebutenolidase: G5S37_05555, G5S37_18880, G5S37_19155.
L-Fucono-1,5-lactone <=> L-Fuconate. L-Fucono-1,5-lactone + H2O <=> L-Fuconate (R10689, EC 3.1.1.120). Catalysed by L-fucono-1,5-lactonase: G5S37_22860.
2,3,5-Trichlorodienelactone <=> 2,3,5-Trichloromaleylacetate. 2,3,5-Trichlorodienelactone + H2O <=> 2,3,5-Trichloromaleylacetate (R09136, EC 3.1.1.45). Catalysed by carboxymethylenebutenolidase: G5S37_05555, G5S37_18880, G5S37_19155.
3-Chloro-2-methyldienelactone <=> 3-Chloro-2-methylmaleylacetate. 3-Chloro-2-methyldienelactone + H2O <=> 3-Chloro-2-methylmaleylacetate (R09220, EC 3.1.1.45). Catalysed by carboxymethylenebutenolidase: G5S37_05555, G5S37_18880, G5S37_19155.
2-Chloro-5-methyl-cis-dienelactone <=> 2-Chloro-5-methylmaleylacetate. 2-Chloro-5-methyl-cis-dienelactone + H2O <=> 2-Chloro-5-methylmaleylacetate (R09222, EC 3.1.1.45). Catalysed by carboxymethylenebutenolidase: G5S37_05555, G5S37_18880, G5S37_19155.
1D-chiro-Inositol <=> 1-Keto-D-chiro-inositol. 1D-chiro-Inositol + NAD+ <=> 1-Keto-D-chiro-inositol + NADH + H+ (R09951, EC 1.1.1.369). Catalysed by myo-inositol 2-dehydrogenase / D-chiro-inositol 1-dehydrogenase: G5S37_24595, G5S37_26000.
3,24-Dioxocholest-4-en-26-oyl-CoA <=> 3-Oxochol-4-en-24-oyl-CoA. 3,24-Dioxocholest-4-en-26-oyl-CoA + CoA <=> 3-Oxochol-4-en-24-oyl-CoA + Propanoyl-CoA (R13467, EC 2.3.1.16). Catalysed by acetyl-CoA acyltransferase: G5S37_08280.
3,22-Dioxochol-4-en-24-oyl-CoA <=> 3-Oxopregnene-20-carboxyl-CoA. 3,22-Dioxochol-4-en-24-oyl-CoA + CoA <=> 3-Oxopregnene-20-carboxyl-CoA + Acetyl-CoA (R13471, EC 2.3.1.16). Catalysed by acetyl-CoA acyltransferase: G5S37_08280.
3-[(3aS,4S,5R,7aS)-5-Hydroxy-7a-methyl-1-oxooctahydro-1H-inden-4-yl]-3-oxopropanoyl-CoA <=> (3aS,4S,5R,7aS)-5-Hydroxy-7a-methyl-1-oxooctahydro-1H-indene-4-carboxyl-CoA + Acetyl-CoA. 3-[(3aS,4S,5R,7aS)-5-Hydroxy-7a-methyl-1-oxooctahydro-1H-inden-4-yl]-3-oxopropanoyl-CoA + CoA <=> (3aS,4S,5R,7aS)-5-Hydroxy-7a-methyl-1-oxooctahydro-1H-indene-4-carboxyl-CoA + Acetyl-CoA (R13479, EC 2.3.1.16). Catalysed by acetyl-CoA acyltransferase: G5S37_08280.
9-Carboxy-6-methyl-3,7-dioxononanoyl-CoA <=> 7-Carboxy-4-methyl-5-oxoheptanoyl-CoA. 9-Carboxy-6-methyl-3,7-dioxononanoyl-CoA + CoA <=> 7-Carboxy-4-methyl-5-oxoheptanoyl-CoA + Acetyl-CoA (R13483, EC 2.3.1.16). Catalysed by acetyl-CoA acyltransferase: G5S37_08280.
Guanidine <=> Carboxyguanidine. ATP + Guanidine + HCO3- <=> ADP + Orthophosphate + Carboxyguanidine (R13626, EC 6.3.4.26). Catalysed by urea/guanidine carboxylase: uca (G5S37_06910).

Modules complete in this genome:
Pentose phosphate pathway (Pentose phosphate cycle) (M00004)
Pentose phosphate pathway, oxidative phase, glucose-6P => ribulose-5P (M00006)
Pentose phosphate pathway, non-oxidative phase, fructose-6P => ribose-5P (M00007)
Assimilatory sulfate reduction, sulfate => H2S (M00176)
Phosphate acetyltransferase-acetate kinase pathway, acetyl-CoA => acetate (M00579)
CAM (Crassulacean acid metabolism), dark (M00168)
